# De Novo Triacylglycerol Biosynthesis TG(22:2(13Z,16Z)/24:1(15Z)/20:5(5Z,8Z,11Z,14Z,17Z)) (PW139862)

Organism: Mus musculus
Category: Metabolic
Propagated by homology from PW025983

## Reactions among these elements
1. Dihydroxyacetone phosphate + NADH => Glycerol 3-phosphate + NAD; catalyst: Glycerol-3-phosphate dehydrogenase [NAD(+)], cytoplasmic (Gpd1)
2. Docosadienoyl-CoA + Glycerol 3-phosphate => Coenzyme A + LysoPA(22:2(13Z,16Z)/0:0); catalyst: Glycerol-3-phosphate acyltransferase (Gpam)
3. LysoPA(22:2(13Z,16Z)/0:0) + Nervonoyl-CoA => Coenzyme A + PA(22:2(13Z,16Z)/24:1(15Z)); catalyst: 1-Acyl-sn-glycerol-3-phosphate acyltransferase (Agpat2)
4. PA(22:2(13Z,16Z)/24:1(15Z)) + Water => DG(22:2(13Z,16Z)/24:1(15Z)/0:0) + Phosphate; catalyst: Phosphatidate phosphatase (Lpin1)
5. DG(22:2(13Z,16Z)/24:1(15Z)/0:0) + Eicosapentaenoyl-CoA => TG(22:2(13Z,16Z)/24:1(15Z)/20:5(5Z,8Z,11Z,14Z,17Z)) + Coenzyme A; catalyst: Diacylglycerol O-acyltransferase

## Proteins
Glycerol-3-phosphate dehydrogenase [NAD(+)], cytoplasmic (Gpd1, P13707); Glycerol-3-phosphate dehydrogenase [NAD(+)], cytoplasmic (Gpd1, Q5DTS5); Glycerol-3-phosphate acyltransferase; 1-acyl-sn-glycerol-3-phosphate acyltransferase

## Genes in the diagram
Gpam, Agpat1, Lpin1, Dgat1

## Metabolites
Coenzyme A; DG(22:2(13Z,16Z)/24:1(15Z)/0:0); Dihydroxyacetone phosphate; Docosadienoyl-CoA; Eicosapentaenoyl-CoA; Glycerol 3-phosphate; Hydrogen Ion; LysoPA(22:2(13Z,16Z)/0:0); NAD; NADH; Nervonoyl-CoA; PA(22:2(13Z,16Z)/24:1(15Z)); Phosphate; TG(22:2(13Z,16Z)/24:1(15Z)/20:5(5Z,8Z,11Z,14Z,17Z)); Water

## Summary
A triglyceride (TG, triacylglycerol, TAG, or triacylglyceride) is an ester derived from glycerol and three fatty acids. Triglycerides are the main constituents of body fat in humans and other animals, as well as vegetable fat. They are also present in the blood to enable the bidirectional transference of adipose fat and blood glucose from the liver, and are a major component of human skin oils. (Wikipedia) De novo biosynthesis of triglycerides is also known as the phosphatidic acid pathway, and it is mainly associated with the liver and adipose tissue. All membrane-localized enzymes are coloured dark green in the image. First, dihydroxyacetone phosphate (or glycerone phosphate) from glycolysis is used by the cytosolic enzyme glycerol-3-phosphate dehydrogenase [NAD(+)] to synthesize sn-glycerol 3-phosphate. Second, the mitochondrial outer membrane enzyme glycerol-3-phosphate acyltransferase esterifies an acyl-group to the sn-1 position of sn-glycerol 3-phosphate to form 1-acyl-sn-glycerol 3-phosphate (lysophosphatidic acid or LPA). The next three steps are localized to the endoplasmic reticulum membrane. The enzyme 1-acyl-sn-glycerol-3-phosphate acyltransferase converts LPA into phosphatidic acid (1,2-diacyl-sn-glycerol 3-phosphate) by esterifying an acyl-group to the sn-2 position of the glycerol backbone. Next, magnesium-dependent phosphatidate phosphatase catalyzes the conversion of phosphatidic acid into diacylglycerol. Last, the enzyme diacylglycerol O-acyltransferase synthesizes triacylglycerol from diacylglycerol and a fatty acyl-CoA.